One subsystem of AGORA2 Staphylococcus aureus HI010B, a genome-scale metabolic model of Staphylococcus aureus HI010B, version 2.01: 19 reactions and 21 genes.

- 5 Methyltetrahydropteroyltri L glutamate + S-Adenosyl-L-homocysteine + proton <=> S-Adenosyl-L-methionine + Tetrahydropteroyltri L glutamate in the cytosol. Methyltransferase (EC 2.1.1.-), encoded by SUY_RS06020.
- S-Adenosyl-L-homocysteine + Water <=> Adenine + S-Ribosyl-L-homocysteine in the cytosol. S-adenosylhomocysteine nucleosidase reversible (EC 3.2.2.9), encoded by SUY_RS12160 and SUY_RS12160.
- S-Ribosyl-L-homocysteine => 4,5-dihydroxy-2,3-pentanedione + L-homocysteine in the cytosol. S-ribosylhomocysteine cleavage enzyme (EC 4.4.1.21), encoded by SUY_RS14860.
- L-homocysteine + L-serine => L-cystathionine + Water in the cytosol. Cystathionine Beta-Synthase (EC 4.2.1.22), encoded by 1156997.3.460_8.peg or 1156997.3.515_5.peg.
- L-cystathionine + Water => 2-Oxobutanoate + L-cysteine + Ammonium in the cytosol. Cystathionine G-Lyase (EC 4.4.1.1), encoded by SUY_RS06405.
- Water + O-Succinyl-L-homoserine <=> 2-Oxobutanoate + proton + Ammonium + Succinate in the cytosol. O-succinylhomoserine lyase (elimination), reversible (EC 4.2.99.9), encoded by SUY_RS06035.
- L-cysteine + O-Succinyl-L-homoserine <=> L-cystathionine + proton + Succinate in the cytosol. O-succinylhomoserine lyase reversible (EC 4.2.99.9), encoded by SUY_RS06035.
- L-cystathionine + Water => L-homocysteine + Ammonium + Pyruvate in the cytosol. cystathionine b-lyase (EC 4.4.1.8), encoded by 1156997.3.379_18.peg.
- 5-Methyltetrahydrofolate + L-homocysteine => proton + L-methionine + 5,6,7,8-Tetrahydrofolate in the cytosol. Methionine Synthase (EC 2.1.1.13), no gene assigned.
- ATP + Water + L-methionine => S-Adenosyl-L-methionine + hydrogenphosphate + Diphosphate in the cytosol. Methionine Adenosyltransferase (EC 2.5.1.6), encoded by SUY_RS13055.
- L-Methionine Sulfoxide + Reduced thioredoxin <=> Water + L-methionine + Oxidized thioredoxin in the cytosol. L-methionine-S-oxide reductase, reversible (EC 1.8.4.13, 1.8.4.14), encoded by SUY_RS17420 or SUY_RS11015.
- O-Acetyl-L-serine + Reduced thioredoxin + thiosulfate(2-) <=> Acetate + L-cysteine + proton + Sulfite + Oxidized thioredoxin in the cytosol. cysteine synthase (Thiosulfate) (EC 2.5.1.47), encoded by SUY_RS04840 or SUY_RS06675.
- L-cysteine + Water => Hydrogen sulfide + Ammonium + Pyruvate in the cytosol. Cysteine Desulfhydrase (EC 4.4.1.1), encoded by SUY_RS06405 or SUY_RS06030.
- O-Acetyl-L-serine + Hydrogen sulfide => Acetate + L-cysteine + proton in the cytosol. cysteine synthase (EC 2.5.1.47), encoded by 1156997.3.460_8.peg or 1156997.3.515_5.peg.
- O-Acetyl-L-homoserine + L-cysteine => Acetate + L-cystathionine + proton in the cytosol. O-Acetyl-L-homoserine succinate-lyase (adding cysteine) (EC 2.5.1.48), encoded by 1156997.3.380.peg.
- 5 Methyltetrahydropteroyltri L glutamate + L-homocysteine => L-methionine + Tetrahydropteroyltri L glutamate in the cytosol. 5 methyltetrahydropteroyltriglutamate homocysteine S methyltransferase (EC 2.1.1.14), encoded by 1156997.3.377_18.peg.
- Acetyl-CoA + L-homoserine <=> O-Acetyl-L-homoserine + Coenzyme A in the cytosol. homoserine O-trans-acetylase (EC 2.3.1.31), encoded by 1156997.3.22.peg.
- Acetyl-CoA + L-serine => O-Acetyl-L-serine + Coenzyme A in the cytosol. Serine acetyltransferase (EC 2.3.1.30), encoded by 1156997.3.1348_3.peg or 1156997.3.531_1.peg.
- L-serine => Ammonium + Pyruvate in the cytosol. L-Serine Ammonia-Lyase Ec:4.3.1.17, encoded by SUY_RS16780 and SUY_RS16785.

Subsystem: Methionine and cysteine metabolism